AGORA2 Lactobacillus buchneri NRRL B 30929: Benzoate degradation
Organism: Lactobacillus buchneri NRRL B 30929
3 reactions and 6 genes.
Reactions are grouped by the subsystem they have in other AGORA2 strains.

- 2-Hydroxymuconate ⇌ 4-Oxalocrotonate in the cytoplasm. 4-oxalocrotonate tautomerase (EC 5.3.2.6), encoded by LBUC_RS05525 or WP_013727873.1. MetaNetX MNXR59574.
- 2-Carboxy-2,5-dihydro-5-oxofuran-2-acetate + proton → 5-Oxo-4,5-dihydrofuran-2-acetate + Carbon dioxide in the cytoplasm. 4-carboxymuconolactone decarboxylase (EC 4.1.1.44), encoded by LBUC_RS09200 or WP_013728555.1 or WP_013728974.1. MetaNetX MNXR228.
- 2-Carboxy-2,5-dihydro-5-oxofuran-2-acetate ⇌ 3-Carboxy-cis,cis-muconate + proton in the cytoplasm. 2-Carboxy-2,5-dihydro-5-oxofuran-2-acetate lyase (decyclizing) (EC 5.5.1.2), encoded by WP_013727248.1. MetaNetX MNXR3655.